Cardiolipin Biosynthesis CL(10:0/13:0/a-15:0/i-16:0) (SMP0177214, PW178906)

Organism: Homo sapiens
Category: Metabolic

Summary:
Cardiolipin (CL) is an important component of the inner mitochondrial membrane where it constitutes about 20% of the total lipid composition. It is essential for the optimal function of numerous enzymes that are involved in mitochondrial energy metabolism (Wikipedia). Cardiolipin biosynthesis occurs mainly in the mitochondria, but there also exists an alternative synthesis route for CDP-diacylglycerol that takes place in the endoplasmic reticulum. This second route may supplement this pathway. All membrane-localized enzymes are coloured dark green in the image. First, dihydroxyacetone phosphate (or glycerone phosphate) from glycolysis is used by the cytosolic enzyme glycerol-3-phosphate dehydrogenase [NAD(+)] to synthesize sn-glycerol 3-phosphate. Second, the mitochondrial outer membrane enzyme glycerol-3-phosphate acyltransferase esterifies an acyl-group to the sn-1 position of sn-glycerol 3-phosphate to form 1-acyl-sn-glycerol 3-phosphate (lysophosphatidic acid or LPA). Third, the enzyme 1-acyl-sn-glycerol-3-phosphate acyltransferase converts LPA into phosphatidic acid (PA or 1,2-diacyl-sn-glycerol 3-phosphate) by esterifying an acyl-group to the sn-2 position of the glycerol backbone. PA is then transferred to the inner mitochondrial membrane to continue cardiolipin synthesis. Fourth, magnesium-dependent phosphatidate cytidylyltransferase catalyzes the conversion of PA into CDP-diacylglycerol. Fifth, CDP-diacylglycerol--glycerol-3-phosphate 3-phosphatidyltransferase synthesizes phosphatidylglycerophosphate (PGP). Sixth, phosphatidylglycerophosphatase and protein-tyrosine phosphatase dephosphorylates PGP to form phosphatidylglycerol (PG). Last, cardiolipin synthase catalyzes the synthesis of cardiolipin by transferring a phosphatidyl group from a second CDP-diacylglycerol to PG. It requires a divalent metal cation cofactor.

Reactions among these elements:
1. Dihydroxyacetone phosphate + NADH => Glycerol 3-phosphate + NAD; catalysed by Glycerol-3-phosphate dehydrogenase [NAD(+)], cytoplasmic (GPD1)
2. Decanoyl-CoA + Glycerol 3-phosphate => Coenzyme A + LysoPA(10:0/0:0); catalysed by Glycerol-3-phosphate acyltransferase (GPAM), glycerol-3-phosphate acyltransferase
3. LysoPA(10:0/0:0) + Tridecanoyl-CoA => Coenzyme A + PA(10:0/13:0); catalysed by 1-Acyl-sn-glycerol-3-phosphate acyltransferase epsilon

Proteins:
Glycerol-3-phosphate dehydrogenase [NAD(+)], cytoplasmic (GPD1, P21695); 1-Acyl-sn-glycerol-3-phosphate acyltransferase epsilon (AGPAT5, Q9NUQ2); Phosphatidate cytidylyltransferase 2 (CDS2, O95674); CDP-diacylglycerol--glycerol-3-phosphate 3-phosphatidyltransferase, mitochondrial (PGS1, Q32NB8); Phosphatidylglycerophosphatase and protein-tyrosine phosphatase 1 (PTPMT1, Q8WUK0); Cardiolipin synthase (CRLS1, Q9UJA2); Glycerol-3-phosphate acyltransferase

Genes in the diagram:
GPAM

Metabolites:
CDP-DG(a-15:0/i-16:0); Coenzyme A; Cytidine monophosphate; Cytidine triphosphate; Decanoyl-CoA; Dihydroxyacetone phosphate; Glycerol 3-phosphate; Hydrogen Ion; LysoPA(10:0/0:0); NAD; NADH; PA(10:0/13:0); PG(16:0/16:0); Phosphate; Pyrophosphate; Tridecanoyl-CoA; Water

References:
PMID 16678169, PMID 21173190, PMID 22409430, PMID 18238778, PMID 24549054, PMID 7772607, PMID 14702039, PMID 17974005